RXN0569 (YiannisVasilas/Project): Propanoate metabolism
Organism: an organism or community that the file does not name
3 reactions and 7 genes.
The model file names no subsystems; reactions are grouped by the subsystem or pathway that their identifiers have in BiGG, VMH, KEGG or MetaCyc, so a group may be only a fragment of its pathway.

- ATP + HCO3- + Propanoyl-CoA => ADP + H + (2S)-Methylmalonyl-CoA + Orthophosphate in the cytosol. propionyl-CoA carboxylase (EC 6.4.1.3), encoded by 79_26 or 111_216 or 111_215 or 135_8 or 71_58 or 79_21.
- Malyl-CoA <=> Acetyl-CoA + Glyoxylate in the cytosol. methylmalonyl-CoA carboxy-lyase (EC 4.1.1.9), no gene assigned.
- 2-Hydroxybutanoic acid + NAD <=> 2-Oxobutanoate + H + NADH in the cytosol. 2-Hydroxybutyrate:NAD+ oxidoreductase (EC 1.1.1.27), encoded by 68_27.

Genes: 79_26, 111_216, 111_215, 135_8, 71_58, 79_21, 68_27